Pathway: Biosynthesis of amino acids - Entomomonas asaccharolytica
KEGG pathway eaz01230
Organism: Entomomonas asaccharolytica (Prokaryotes > Bacteria > other Gammaproteobacteria > Entomomonas)
The steps and any description are KEGG's general ones. This genome's genes are matched to them by orthology.
Class: Pathway map

This map presents a modular architecture of the biosynthesis pathways of twenty amino acids, which may be viewed as consisting of the core part and its extensions. The core part is the KEGG module for conversion of three-carbon compounds from glyceraldehyde-3P to pyruvate, together with the pathways around serine and glycine. This KEGG module is the most conserved one in the KEGG MODULE database and is found in almost all the completely sequenced genomes. The extensions are the pathways containing the reaction modules RM001, RM033, RM032, and RM002 for biosynthesis of branched-chain amino acids (left) and basic amino acids (bottom), and the pathways for biosynthesis of histidine and aromatic amino acids (top right). It is interesting to note that the so-called essential amino acids that cannot be synthesized in human and other organisms generally appear in these extensions. Furthermore, the bottom extension of basic amino acids appears to be most divergent containing multiple pathways for lysine biosynthesis and multiple gene sets for arginine biosynthesis.

## Valine/isoleucine biosynthesis, pyruvate => valine / 2-oxobutanoate => isoleucine (module M00019, complete in this genome)
(1) Pyruvate => (S)-2-Acetolactate. (S)-2-Acetolactate + CO2 <=> 2 Pyruvate (R00226, EC 2.2.1.6). Catalysed by acetolactate synthase I/II/III large subunit: JHT90_01170, JHT90_03940; acetolactate synthase I/III small subunit: ilvN (JHT90_01175).
(2) (S)-2-Acetolactate <=> 3-Hydroxy-3-methyl-2-oxobutanoic acid (R05071, EC 1.1.1.86). Catalysed by ketol-acid reductoisomerase: ilvC (JHT90_01180).
(3) 3-Hydroxy-3-methyl-2-oxobutanoic acid => (R)-2,3-Dihydroxy-3-methylbutanoate. (R)-2,3-Dihydroxy-3-methylbutanoate + NADP+ <=> 3-Hydroxy-3-methyl-2-oxobutanoic acid + NADPH + H+ (R04440, EC 1.1.1.86). Catalysed by ketol-acid reductoisomerase: ilvC.
* Alternative to steps 2-3: (S)-2-Acetolactate => (R)-2,3-Dihydroxy-3-methylbutanoate. (R)-2,3-Dihydroxy-3-methylbutanoate + NADP+ <=> (S)-2-Acetolactate + NADPH + H+ (R04439, EC 1.1.1.86). Catalysed by ketol-acid reductoisomerase: ilvC.
(4) (R)-2,3-Dihydroxy-3-methylbutanoate => 3-Methyl-2-oxobutanoic acid. (R)-2,3-Dihydroxy-3-methylbutanoate <=> 3-Methyl-2-oxobutanoic acid + H2O (R04441, EC 4.2.1.9). Catalysed by dihydroxy-acid dehydratase: ilvD (JHT90_01250).
(5) 3-Methyl-2-oxobutanoic acid <=> L-Valine. L-Valine + 2-Oxoglutarate <=> 3-Methyl-2-oxobutanoic acid + L-Glutamate (R01214, EC 2.6.1.42). Catalysed by branched-chain amino acid aminotransferase: JHT90_02400.
(6) New starting compound: 2-Oxobutanoate => (S)-2-Aceto-2-hydroxybutanoate. Pyruvate + 2-Oxobutanoate <=> (S)-2-Aceto-2-hydroxybutanoate + CO2 (R08648, EC 2.2.1.6). Catalysed by acetolactate synthase I/II/III large subunit: JHT90_01170, JHT90_03940; acetolactate synthase I/III small subunit: ilvN.
(7) (S)-2-Aceto-2-hydroxybutanoate <=> (R)-3-Hydroxy-3-methyl-2-oxopentanoate (R05069, EC 1.1.1.86). Catalysed by ketol-acid reductoisomerase: ilvC.
(8) (R)-3-Hydroxy-3-methyl-2-oxopentanoate => (R)-2,3-Dihydroxy-3-methylpentanoate. (R)-2,3-Dihydroxy-3-methylpentanoate + NADP+ <=> (R)-3-Hydroxy-3-methyl-2-oxopentanoate + NADPH + H+ (R05068, EC 1.1.1.86). Catalysed by ketol-acid reductoisomerase: ilvC.
(9) (R)-2,3-Dihydroxy-3-methylpentanoate => (S)-3-Methyl-2-oxopentanoic acid. (R)-2,3-Dihydroxy-3-methylpentanoate <=> (S)-3-Methyl-2-oxopentanoic acid + H2O (R05070, EC 4.2.1.9). Catalysed by dihydroxy-acid dehydratase: ilvD.
(10) (S)-3-Methyl-2-oxopentanoic acid <=> L-Isoleucine. L-Isoleucine + 2-Oxoglutarate <=> (S)-3-Methyl-2-oxopentanoic acid + L-Glutamate (R02199, EC 2.6.1.42). Catalysed by branched-chain amino acid aminotransferase: JHT90_02400.

## Lysine biosynthesis, succinyl-DAP pathway, aspartate => lysine (module M00016, complete in this genome)
(1) L-Aspartate => 4-Phospho-L-aspartate. ATP + L-Aspartate <=> ADP + 4-Phospho-L-aspartate (R00480, EC 2.7.2.4). Catalysed by aspartate kinase: JHT90_08340.
(2) 4-Phospho-L-aspartate => L-Aspartate 4-semialdehyde. L-Aspartate 4-semialdehyde + Orthophosphate + NADP+ <=> 4-Phospho-L-aspartate + NADPH + H+ (R02291, EC 1.2.1.11). Catalysed by aspartate-semialdehyde dehydrogenase: asd (JHT90_08300).
(3) L-Aspartate 4-semialdehyde => (2S,4S)-4-Hydroxy-2,3,4,5-tetrahydrodipicolinate. L-Aspartate 4-semialdehyde + Pyruvate <=> (2S,4S)-4-Hydroxy-2,3,4,5-tetrahydrodipicolinate + H2O (R10147, EC 4.3.3.7). Catalysed by 4-hydroxy-tetrahydrodipicolinate synthase: JHT90_04790.
(4) (2S,4S)-4-Hydroxy-2,3,4,5-tetrahydrodipicolinate => 2,3,4,5-Tetrahydrodipicolinate. 2,3,4,5-Tetrahydrodipicolinate + NAD+ + H2O <=> (2S,4S)-4-Hydroxy-2,3,4,5-tetrahydrodipicolinate + NADH + H+ (R04198, EC 1.17.1.8). Catalysed by 4-hydroxy-tetrahydrodipicolinate reductase: dapB (JHT90_14505). Alternatively: 2,3,4,5-Tetrahydrodipicolinate + NADP+ + H2O <=> (2S,4S)-4-Hydroxy-2,3,4,5-tetrahydrodipicolinate + NADPH + H+ (R04199, EC 1.17.1.8). Catalysed by 4-hydroxy-tetrahydrodipicolinate reductase: dapB.
(5) 2,3,4,5-Tetrahydrodipicolinate => N-Succinyl-2-L-amino-6-oxoheptanedioate. Succinyl-CoA + 2,3,4,5-Tetrahydrodipicolinate + H2O <=> CoA + N-Succinyl-2-L-amino-6-oxoheptanedioate (R04365, EC 2.3.1.117). Catalysed by 2,3,4,5-tetrahydropyridine-2,6-dicarboxylate N-succinyltransferase: dapD (JHT90_05005).
(6) N-Succinyl-2-L-amino-6-oxoheptanedioate => N-Succinyl-LL-2,6-diaminoheptanedioate. N-Succinyl-LL-2,6-diaminoheptanedioate + 2-Oxoglutarate <=> N-Succinyl-2-L-amino-6-oxoheptanedioate + L-Glutamate (R04475, EC 2.6.1.17). Catalysed by N-succinyldiaminopimelate aminotransferase: dapC (JHT90_08110).
(7) N-Succinyl-LL-2,6-diaminoheptanedioate => LL-2,6-Diaminoheptanedioate. N-Succinyl-LL-2,6-diaminoheptanedioate + H2O <=> Succinate + LL-2,6-Diaminoheptanedioate (R02734, EC 3.5.1.18). Catalysed by succinyl-diaminopimelate desuccinylase: dapE (JHT90_07745).
(8) LL-2,6-Diaminoheptanedioate <=> meso-2,6-Diaminoheptanedioate (R02735, EC 5.1.1.7). Catalysed by diaminopimelate epimerase: dapF (JHT90_01400).
(9) meso-2,6-Diaminoheptanedioate => L-Lysine. meso-2,6-Diaminoheptanedioate <=> L-Lysine + CO2 (R00451, EC 4.1.1.20). Catalysed by diaminopimelate decarboxylase: lysA (JHT90_01405).

## Histidine biosynthesis, PRPP => histidine (module M00026, complete in this genome)
(1) 5-Phospho-alpha-D-ribose 1-diphosphate => 1-(5-Phospho-D-ribosyl)-ATP. 1-(5-Phospho-D-ribosyl)-ATP + Diphosphate <=> ATP + 5-Phospho-alpha-D-ribose 1-diphosphate (R01071, EC 2.4.2.17). Catalysed by ATP phosphoribosyltransferase: JHT90_04700; ATP phosphoribosyltransferase regulatory subunit: JHT90_06945.
(2) 1-(5-Phospho-D-ribosyl)-ATP => Phosphoribosyl-AMP. 1-(5-Phospho-D-ribosyl)-ATP + H2O <=> Phosphoribosyl-AMP + Diphosphate (R04035, EC 3.6.1.31). Catalysed by phosphoribosyl-ATP pyrophosphohydrolase: JHT90_12720.
(3) Phosphoribosyl-AMP => 5-(5-Phospho-D-ribosylaminoformimino)-1-(5-phosphoribosyl)-imidazole-4-carboxamide. Phosphoribosyl-AMP + H2O <=> 5-(5-Phospho-D-ribosylaminoformimino)-1-(5-phosphoribosyl)-imidazole-4-carboxamide (R04037, EC 3.5.4.19). Catalysed by phosphoribosyl-AMP cyclohydrolase: hisI (JHT90_12715).
(4) 5-(5-Phospho-D-ribosylaminoformimino)-1-(5-phosphoribosyl)-imidazole-4-carboxamide <=> N-(5'-Phospho-D-1'-ribulosylformimino)-5-amino-1-(5''-phospho-D-ribosyl)-4-imidazolecarboxamide (R04640, EC 5.3.1.16). Catalysed by phosphoribosylformimino-5-aminoimidazole carboxamide ribotide isomerase: hisA (JHT90_00225).
(5) N-(5'-Phospho-D-1'-ribulosylformimino)-5-amino-1-(5''-phospho-D-ribosyl)-4-imidazolecarboxamide => D-erythro-1-(Imidazol-4-yl)glycerol 3-phosphate. N-(5'-Phospho-D-1'-ribulosylformimino)-5-amino-1-(5''-phospho-D-ribosyl)-4-imidazolecarboxamide + L-Glutamine <=> D-erythro-1-(Imidazol-4-yl)glycerol 3-phosphate + 1-(5'-Phosphoribosyl)-5-amino-4-imidazolecarboxamide + L-Glutamate (R04558, EC 4.3.2.10). Catalysed by imidazole glycerol-phosphate synthase subunit HisF: hisF (JHT90_00220); imidazole glycerol-phosphate synthase subunit HisH: hisH (JHT90_00230).
(6) D-erythro-1-(Imidazol-4-yl)glycerol 3-phosphate => 3-(Imidazol-4-yl)-2-oxopropyl phosphate. D-erythro-1-(Imidazol-4-yl)glycerol 3-phosphate <=> 3-(Imidazol-4-yl)-2-oxopropyl phosphate + H2O (R03457, EC 4.2.1.19). Catalysed by imidazoleglycerol-phosphate dehydratase: hisB (JHT90_00235).
(7) 3-(Imidazol-4-yl)-2-oxopropyl phosphate => L-Histidinol phosphate. L-Histidinol phosphate + 2-Oxoglutarate <=> 3-(Imidazol-4-yl)-2-oxopropyl phosphate + L-Glutamate (R03243, EC 2.6.1.9). Catalysed by histidinol-phosphate aminotransferase: JHT90_04710.
(8) L-Histidinol phosphate => L-Histidinol. L-Histidinol phosphate + H2O <=> L-Histidinol + Orthophosphate (R03013, EC 3.1.3.15). Catalysed by histidinol-phosphatase: JHT90_11150.
(9) L-Histidinol => L-Histidinal. L-Histidinol + NAD+ <=> L-Histidinal + NADH + H+ (R03012, EC 1.1.1.23). Catalysed by histidinol dehydrogenase: hisD (JHT90_04705).
(10) L-Histidinal => L-Histidine. L-Histidinal + H2O + NAD+ <=> L-Histidine + NADH + H+ (R01163, EC 1.1.1.23). Catalysed by histidinol dehydrogenase: hisD.

## Shikimate pathway, phosphoenolpyruvate + erythrose-4P => chorismate (module M00022, complete in this genome)
(1) Phosphoenolpyruvate + D-Erythrose 4-phosphate => 2-Dehydro-3-deoxy-D-arabino-heptonate 7-phosphate. Phosphoenolpyruvate + D-Erythrose 4-phosphate + H2O <=> 2-Dehydro-3-deoxy-D-arabino-heptonate 7-phosphate + Orthophosphate (R01826, EC 2.5.1.54). Catalysed by 3-deoxy-7-phosphoheptulonate synthase: JHT90_01720.
(2) 2-Dehydro-3-deoxy-D-arabino-heptonate 7-phosphate => 3-Dehydroquinate. 2-Dehydro-3-deoxy-D-arabino-heptonate 7-phosphate <=> 3-Dehydroquinate + Orthophosphate (R03083, EC 4.2.3.4). Catalysed by 3-dehydroquinate synthase: aroB (JHT90_04000).
(3) 3-Dehydroquinate => 3-Dehydroshikimate. 3-Dehydroquinate <=> 3-Dehydroshikimate + H2O (R03084, EC 4.2.1.10). Catalysed by 3-dehydroquinate dehydratase II: aroQ (JHT90_10795).
(4) 3-Dehydroshikimate => Shikimate. Shikimate + NADP+ <=> 3-Dehydroshikimate + NADPH + H+ (R02413, EC 1.1.1.25). Catalysed by shikimate dehydrogenase: aroE (JHT90_00755).
(5) Shikimate => Shikimate 3-phosphate. ATP + Shikimate <=> ADP + Shikimate 3-phosphate (R02412, EC 2.7.1.71). Catalysed by shikimate kinase: aroK (JHT90_03995).
(6) Shikimate 3-phosphate => 5-O-(1-Carboxyvinyl)-3-phosphoshikimate. Phosphoenolpyruvate + Shikimate 3-phosphate <=> Orthophosphate + 5-O-(1-Carboxyvinyl)-3-phosphoshikimate (R03460, EC 2.5.1.19). Catalysed by cyclohexadieny/prephenate dehydrogenase / 3-phosphoshikimate 1-carboxyvinyltransferase: JHT90_05640.
(7) 5-O-(1-Carboxyvinyl)-3-phosphoshikimate => Chorismate. 5-O-(1-Carboxyvinyl)-3-phosphoshikimate <=> Chorismate + Orthophosphate (R01714, EC 4.2.3.5). Catalysed by chorismate synthase: aroC (JHT90_03670).

## Tryptophan biosynthesis, chorismate => tryptophan (module M00023, complete in this genome)
(1) Chorismate => Anthranilate. Chorismate + Ammonia <=> Anthranilate + Pyruvate + H2O (R00985, EC 4.1.3.27). Catalysed by anthranilate synthase component I: JHT90_00910; anthranilate synthase component II: JHT90_00915. Alternatively: Chorismate + L-Glutamine <=> Anthranilate + Pyruvate + L-Glutamate (R00986, EC 4.1.3.27). Catalysed by anthranilate synthase component I: JHT90_00910; anthranilate synthase component II: JHT90_00915.
(2) Anthranilate => N-(5-Phospho-D-ribosyl)anthranilate. N-(5-Phospho-D-ribosyl)anthranilate + Diphosphate <=> Anthranilate + 5-Phospho-alpha-D-ribose 1-diphosphate (R01073, EC 2.4.2.18). Catalysed by anthranilate phosphoribosyltransferase: trpD (JHT90_00920).
(3) N-(5-Phospho-D-ribosyl)anthranilate <=> 1-(2-Carboxyphenylamino)-1-deoxy-D-ribulose 5-phosphate (R03509, EC 5.3.1.24). Catalysed by phosphoribosylanthranilate isomerase: JHT90_08600.
(4) 1-(2-Carboxyphenylamino)-1-deoxy-D-ribulose 5-phosphate => Indoleglycerol phosphate. 1-(2-Carboxyphenylamino)-1-deoxy-D-ribulose 5-phosphate <=> Indoleglycerol phosphate + CO2 + H2O (R03508, EC 4.1.1.48). Catalysed by indole-3-glycerol phosphate synthase: trpC (JHT90_00925).
(5) Indoleglycerol phosphate => L-Tryptophan. L-Serine + Indoleglycerol phosphate <=> L-Tryptophan + D-Glyceraldehyde 3-phosphate + H2O (R02722, EC 4.2.1.20). Catalysed by tryptophan synthase alpha chain: JHT90_00960; tryptophan synthase beta chain: trpB (JHT90_00965).

## Glycolysis, core module involving three-carbon compounds (module M00002, complete in this genome)
(1) Glycerone phosphate <=> D-Glyceraldehyde 3-phosphate. D-Glyceraldehyde 3-phosphate <=> Glycerone phosphate (R01015, EC 5.3.1.1). Catalysed by triosephosphate isomerase (TIM): JHT90_05330.
(2) D-Glyceraldehyde 3-phosphate <=> 3-Phospho-D-glyceroyl phosphate. D-Glyceraldehyde 3-phosphate + Orthophosphate + NAD+ <=> 3-Phospho-D-glyceroyl phosphate + NADH + H+ (R01061, EC 1.2.1.12). Catalysed by glyceraldehyde 3-phosphate dehydrogenase (phosphorylating): JHT90_14905.
(3) 3-Phospho-D-glyceroyl phosphate <=> 3-Phospho-D-glycerate. ATP + 3-Phospho-D-glycerate <=> ADP + 3-Phospho-D-glyceroyl phosphate (R01512, EC 2.7.2.3). Catalysed by phosphoglycerate kinase: JHT90_01505.
(4) 3-Phospho-D-glycerate <=> 2-Phospho-D-glycerate. 2-Phospho-D-glycerate <=> 3-Phospho-D-glycerate (R01518, EC 5.4.2.12). Catalysed by 2,3-bisphosphoglycerate-independent phosphoglycerate mutase: JHT90_14835.
(5) 2-Phospho-D-glycerate <=> Phosphoenolpyruvate. 2-Phospho-D-glycerate <=> Phosphoenolpyruvate + H2O (R00658, EC 4.2.1.11). Catalysed by enolase 1/2/3: eno (JHT90_14535).
(6) Phosphoenolpyruvate => Pyruvate. ATP + Pyruvate <=> ADP + Phosphoenolpyruvate (R00200, EC 2.7.1.40). Catalysed by pyruvate kinase: pyk (JHT90_14400).

## Threonine biosynthesis, aspartate => homoserine => threonine (module M00018, complete in this genome)
(1) L-Aspartate => 4-Phospho-L-aspartate. Reaction R00480 (JHT90_08340), as in step 1 of module M00016.
(2) 4-Phospho-L-aspartate => L-Aspartate 4-semialdehyde. Reaction R02291 (asd), as in step 2 of module M00016.
(3) L-Aspartate 4-semialdehyde => L-Homoserine. L-Homoserine + NAD+ <=> L-Aspartate 4-semialdehyde + NADH + H+ (R01773, EC 1.1.1.3). Catalysed by homoserine dehydrogenase: JHT90_11070. Alternatively: L-Homoserine + NADP+ <=> L-Aspartate 4-semialdehyde + NADPH + H+ (R01775, EC 1.1.1.3). Catalysed by homoserine dehydrogenase: JHT90_11070.
(4) L-Homoserine => O-Phospho-L-homoserine. ATP + L-Homoserine <=> ADP + O-Phospho-L-homoserine (R01771, EC 2.7.1.39). Catalysed by phosphoserine / homoserine phosphotransferase: thrH (JHT90_09715).
(5) O-Phospho-L-homoserine => L-Threonine. O-Phospho-L-homoserine + H2O <=> L-Threonine + Orthophosphate (R01466, EC 4.2.3.1). Catalysed by threonine synthase: JHT90_11065.

## Pentose phosphate pathway, non-oxidative phase, fructose-6P => ribose-5P (module M00007, complete in this genome)
(1) D-Fructose 6-phosphate + D-Glyceraldehyde 3-phosphate <=> D-Erythrose 4-phosphate + D-Xylulose 5-phosphate (R01067, EC 2.2.1.1). Catalysed by transketolase: tkt (JHT90_01510).
(2) D-Erythrose 4-phosphate + D-Fructose 6-phosphate <=> Sedoheptulose 7-phosphate + D-Glyceraldehyde 3-phosphate. Sedoheptulose 7-phosphate + D-Glyceraldehyde 3-phosphate <=> D-Erythrose 4-phosphate + D-Fructose 6-phosphate (R08575, EC 2.2.1.2). Catalysed by transaldolase: tal (JHT90_03400).
(3) Sedoheptulose 7-phosphate + D-Glyceraldehyde 3-phosphate <=> D-Ribose 5-phosphate + D-Xylulose 5-phosphate (R01641, EC 2.2.1.1). Catalysed by transketolase: tkt.
(4) D-Xylulose 5-phosphate <=> D-Ribulose 5-phosphate. D-Ribulose 5-phosphate <=> D-Xylulose 5-phosphate (R01529, EC 5.1.3.1). Catalysed by ribulose-phosphate 3-epimerase: rpe (JHT90_00900).
(5) D-Ribulose 5-phosphate <=> D-Ribose 5-phosphate. D-Ribose 5-phosphate <=> D-Ribulose 5-phosphate (R01056, EC 5.3.1.6). Catalysed by ribose 5-phosphate isomerase A: rpiA (JHT90_03535).

## Serine biosynthesis, glycerate-3P => serine (module M00020, complete in this genome)
(1) 3-Phospho-D-glycerate <=> 3-Phosphonooxypyruvate. 3-Phospho-D-glycerate + NAD+ <=> 3-Phosphonooxypyruvate + NADH + H+ (R01513, EC 1.1.1.95). Catalysed by D-3-phosphoglycerate dehydrogenase / 2-oxoglutarate reductase: serA (JHT90_14295).
(2) 3-Phosphonooxypyruvate <=> O-Phospho-L-serine. O-Phospho-L-serine + 2-Oxoglutarate <=> 3-Phosphonooxypyruvate + L-Glutamate (R04173, EC 2.6.1.52). Catalysed by phosphoserine aminotransferase: serC (JHT90_01435).
(3) O-Phospho-L-serine => L-Serine. O-Phospho-L-serine + H2O <=> L-Serine + Orthophosphate (R00582, EC 3.1.3.3). Catalysed by phosphoserine phosphatase: serB (JHT90_01255); phosphoserine / homoserine phosphotransferase: thrH.

## Phenylalanine biosynthesis, chorismate => phenylpyruvate => phenylalanine (module M00024, complete in this genome)
(1) Chorismate <=> Prephenate (R01715, EC 5.4.99.5). Catalysed by chorismate mutase / prephenate dehydratase: pheA (JHT90_01440).
(2) Prephenate => Phenylpyruvate. Prephenate <=> Phenylpyruvate + H2O + CO2 (R01373, EC 4.2.1.51, 4.2.1.91). Catalysed by cyclohexadienyl dehydratase: JHT90_14755; chorismate mutase / prephenate dehydratase: pheA.
(3) Phenylpyruvate => L-Phenylalanine. L-Phenylalanine + 2-Oxoglutarate <=> Phenylpyruvate + L-Glutamate (R00694, EC 2.6.1.57, 2.6.1.9). Catalysed by histidinol-phosphate aminotransferase: JHT90_04710; aromatic-amino-acid transaminase: JHT90_09005, JHT90_14850.

## Tyrosine biosynthesis, chorismate => arogenate => tyrosine (module M00040, complete in this genome)
(1) Chorismate => Prephenate. Reaction R01715 (pheA), as in step 1 of module M00024.
(2) Prephenate => L-Arogenate. Oxaloacetate + L-Arogenate <=> L-Aspartate + Prephenate (R01731, EC 2.6.1.57). Catalysed by aromatic-amino-acid transaminase: JHT90_09005, JHT90_14850.
(3) L-Arogenate => L-Tyrosine. L-Arogenate + NAD+ <=> L-Tyrosine + CO2 + NADH + H+ (R00732, EC 1.3.1.43). Catalysed by cyclohexadieny/prephenate dehydrogenase / 3-phosphoshikimate 1-carboxyvinyltransferase: JHT90_05640.

## Citrate cycle, first carbon oxidation, oxaloacetate => 2-oxoglutarate (module M00010, complete in this genome)
(1) Oxaloacetate + Acetyl-CoA => Citrate. Citrate + CoA <=> Acetyl-CoA + H2O + Oxaloacetate (R00351, EC 2.3.3.1). Catalysed by citrate synthase: JHT90_10925.
(2) Citrate => Isocitrate. Citrate <=> cis-Aconitate + H2O (R01325, EC 4.2.1.3). Catalysed by aconitate hydratase 2 / 2-methylisocitrate dehydratase: acnB (JHT90_02320); aconitate hydratase A / 2-methylisocitrate dehydratase: acnA (JHT90_09860). Then: Isocitrate <=> cis-Aconitate + H2O (R01900, EC 4.2.1.3). Catalysed by aconitate hydratase 2 / 2-methylisocitrate dehydratase: acnB; aconitate hydratase A / 2-methylisocitrate dehydratase: acnA. Alternatively: Citrate <=> Isocitrate (R01324, EC 4.2.1.3). Catalysed by aconitate hydratase 2 / 2-methylisocitrate dehydratase: acnB; aconitate hydratase A / 2-methylisocitrate dehydratase: acnA.
(3) Isocitrate => 2-Oxoglutarate. Isocitrate + NADP+ <=> Oxalosuccinate + NADPH + H+ (R01899, EC 1.1.1.42). Catalysed by isocitrate dehydrogenase: icd (JHT90_11170). Then: Oxalosuccinate <=> 2-Oxoglutarate + CO2 (R00268, EC 1.1.1.42). Catalysed by isocitrate dehydrogenase: icd. Alternatively: Isocitrate + NADP+ <=> 2-Oxoglutarate + CO2 + NADPH + H+ (R00267, EC 1.1.1.42). Catalysed by isocitrate dehydrogenase: icd.

## Proline biosynthesis, glutamate => proline (module M00015, complete in this genome)
(1) L-Glutamate => L-Glutamyl 5-phosphate. ATP + L-Glutamate <=> ADP + L-Glutamyl 5-phosphate (R00239, EC 2.7.2.11). Catalysed by glutamate 5-kinase: JHT90_01280.
(2) L-Glutamyl 5-phosphate => L-Glutamate 5-semialdehyde. L-Glutamate 5-semialdehyde + Orthophosphate + NADP+ <=> L-Glutamyl 5-phosphate + NADPH + H+ (R03313, EC 1.2.1.41). Catalysed by glutamate-5-semialdehyde dehydrogenase: JHT90_00485.
(3) L-Glutamate 5-semialdehyde => (S)-1-Pyrroline-5-carboxylate. L-Glutamate 5-semialdehyde <=> (S)-1-Pyrroline-5-carboxylate + H2O (R03314). Non-enzymatic.
(4) (S)-1-Pyrroline-5-carboxylate => L-Proline. L-Proline + NADP+ <=> (S)-1-Pyrroline-5-carboxylate + NADPH + H+ (R01251, EC 1.5.1.2). Catalysed by pyrroline-5-carboxylate reductase: proC (JHT90_04805).

## Arginine biosynthesis, ornithine => arginine (module M00844, complete in this genome)
(1) Carbamoyl phosphate + L-Ornithine => L-Citrulline. Carbamoyl phosphate + L-Ornithine <=> Orthophosphate + L-Citrulline (R01398, EC 2.1.3.3). Catalysed by ornithine carbamoyltransferase: argF (JHT90_05135).
(2) L-Citrulline + L-Aspartate => N-(L-Arginino)succinate. ATP + L-Citrulline + L-Aspartate <=> AMP + Diphosphate + N-(L-Arginino)succinate (R01954, EC 6.3.4.5). Catalysed by argininosuccinate synthase: JHT90_14775.
(3) N-(L-Arginino)succinate => L-Arginine + Fumarate. N-(L-Arginino)succinate <=> Fumarate + L-Arginine (R01086, EC 4.3.2.1). Catalysed by argininosuccinate lyase: argH (JHT90_01685).

## Cysteine biosynthesis, serine => cysteine (module M00021, complete in this genome)
(1) L-Serine => O-Acetyl-L-serine. L-Serine + Acetyl-CoA <=> O-Acetyl-L-serine + CoA (R00586, EC 2.3.1.30). Catalysed by serine O-acetyltransferase: JHT90_13910.
(2) O-Acetyl-L-serine + Hydrogen sulfide => L-Cysteine. O-Acetyl-L-serine + Hydrogen sulfide <=> L-Cysteine + Acetate (R00897, EC 2.5.1.47). Catalysed by cysteine synthase: cysK (JHT90_08060).

## Methionine biosynthesis, aspartate => homoserine => methionine (module M00017, partly present)
(1) L-Aspartate => 4-Phospho-L-aspartate. Reaction R00480 (JHT90_08340), as in step 1 of module M00016.
(2) 4-Phospho-L-aspartate => L-Aspartate 4-semialdehyde. Reaction R02291 (asd), as in step 2 of module M00016.
(3) L-Aspartate 4-semialdehyde => L-Homoserine. Reaction R01773 (JHT90_11070), as in step 3 of module M00018. Alternatively: Reaction R01775 (JHT90_11070), as in step 3 of module M00018.
(4) L-Homoserine => O-Succinyl-L-homoserine. Succinyl-CoA + L-Homoserine <=> CoA + O-Succinyl-L-homoserine (R01777, EC 2.3.1.46). Catalysed by homoserine O-acetyltransferase/O-succinyltransferase: JHT90_04920.
(5) O-Succinyl-L-homoserine => L-Cystathionine. Reaction R03260. No gene is listed for this step.
(6) From the product of step 3: L-Homoserine => O-Phospho-L-homoserine. Reaction R01771 (thrH), as in step 4 of module M00018.
(7) O-Phospho-L-homoserine => L-Cystathionine. Reaction R13363. No gene is listed for this step.
(8) L-Cystathionine => L-Homocysteine. L-Cystathionine + H2O <=> L-Homocysteine + Ammonia + Pyruvate (R01286, EC 4.4.1.13). Catalysed by cysteine-S-conjugate beta-lyase: JHT90_02790.
(9) L-Homocysteine => L-Methionine. 5-Methyltetrahydrofolate + L-Homocysteine <=> Tetrahydrofolate + L-Methionine (R00946, EC 2.1.1.13). Catalysed by 5-methyltetrahydrofolate--homocysteine methyltransferase: metH (JHT90_08460). Alternatively: 5-Methyltetrahydropteroyltri-L-glutamate + L-Homocysteine <=> Tetrahydropteroyltri-L-glutamate + L-Methionine (R04405, EC 2.1.1.14). Catalysed by 5-methyltetrahydropteroyltriglutamate--homocysteine methyltransferase: metE (JHT90_06915).

## Arginine biosynthesis, glutamate => acetylcitrulline => arginine (module M00845, partly present)
(1) L-Glutamate => N-Acetyl-L-glutamate. Acetyl-CoA + L-Glutamate <=> CoA + N-Acetyl-L-glutamate (R00259, EC 2.3.1.1). Catalysed by glutamate N-acetyltransferase / amino-acid N-acetyltransferase: argJ (JHT90_10150); amino-acid N-acetyltransferase: argA (JHT90_15055).
(2) N-Acetyl-L-glutamate => N-Acetyl-L-glutamate 5-phosphate. ATP + N-Acetyl-L-glutamate <=> ADP + N-Acetyl-L-glutamate 5-phosphate (R02649, EC 2.7.2.8). Catalysed by acetylglutamate kinase: argB (JHT90_13615).
(3) N-Acetyl-L-glutamate 5-phosphate => N-Acetyl-L-glutamate 5-semialdehyde. N-Acetyl-L-glutamate 5-semialdehyde + Orthophosphate + NADP+ <=> N-Acetyl-L-glutamate 5-phosphate + NADPH + H+ (R03443, EC 1.2.1.38). Catalysed by N-acetyl-gamma-glutamyl-phosphate reductase: JHT90_02935.
(4) N-Acetyl-L-glutamate 5-semialdehyde => N-Acetylornithine. Reaction R02283. No gene is listed for this step.
(5) N-Acetylornithine + Carbamoyl phosphate => N-Acetyl-L-citrulline. Reaction R07245. No gene is listed for this step.
(6) N-Acetyl-L-citrulline => L-Citrulline. N-Acetyl-L-citrulline + H2O <=> Acetate + L-Citrulline (R09107, EC 3.5.1.16). Catalysed by acetylornithine deacetylase: argE (JHT90_15050).
(7) L-Citrulline + L-Aspartate => N-(L-Arginino)succinate. Reaction R01954 (JHT90_14775), as in step 2 of module M00844.
(8) N-(L-Arginino)succinate => L-Arginine + Fumarate. Reaction R01086 (argH), as in step 3 of module M00844.

## Ornithine biosynthesis, glutamate => ornithine (module M00028, partly present)
(1) L-Glutamate => N-Acetyl-L-glutamate. Reaction R00259 (argJ, argA), as in step 1 of module M00845.
(2) N-Acetyl-L-glutamate => N-Acetyl-L-glutamate 5-phosphate. Reaction R02649 (argB), as in step 2 of module M00845.
(3) N-Acetyl-L-glutamate 5-phosphate => N-Acetyl-L-glutamate 5-semialdehyde. Reaction R03443 (JHT90_02935), as in step 3 of module M00845.
(4) N-Acetyl-L-glutamate 5-semialdehyde => N-Acetylornithine. Reaction R02283. No gene is listed for this step.
(5) N-Acetylornithine => L-Ornithine. N-Acetylornithine + H2O <=> Acetate + L-Ornithine (R00669, EC 3.5.1.16). Catalysed by acetylornithine deacetylase: argE. Alternatively: N-Acetylornithine + L-Glutamate <=> L-Ornithine + N-Acetyl-L-glutamate (R02282, EC 2.3.1.35). Catalysed by glutamate N-acetyltransferase / amino-acid N-acetyltransferase: argJ.

## Tyrosine biosynthesis, chorismate => HPP => tyrosine (module M00025, partly present)
(1) Chorismate => Prephenate. Reaction R01715 (pheA), as in step 1 of module M00024.
(2) Prephenate => 3-(4-Hydroxyphenyl)pyruvate. Prephenate + NAD+ <=> 3-(4-Hydroxyphenyl)pyruvate + CO2 + NADH + H+ (R01728, EC 1.3.1.12). Catalysed by cyclohexadieny/prephenate dehydrogenase / 3-phosphoshikimate 1-carboxyvinyltransferase: JHT90_05640.
(3) 3-(4-Hydroxyphenyl)pyruvate => L-Tyrosine. L-Tyrosine + 2-Oxoglutarate <=> 3-(4-Hydroxyphenyl)pyruvate + L-Glutamate (R00734, EC 2.6.1.57, 2.6.1.9). Catalysed by histidinol-phosphate aminotransferase: JHT90_04710; aromatic-amino-acid transaminase: JHT90_09005, JHT90_14850.

## Isoleucine biosynthesis, pyruvate => 2-oxobutanoate (module M00535, partly present)
(1) Pyruvate => (R)-2-Methylmalate. Reaction R07399. No gene is listed for this step.
(2) (R)-2-Methylmalate => 2-Methylmaleate. (R)-2-Methylmalate <=> 2-Methylmaleate + H2O (R03896, EC 4.2.1.35). Catalysed by 3-isopropylmalate/(R)-2-methylmalate dehydratase large subunit: leuC (JHT90_08320); 3-isopropylmalate/(R)-2-methylmalate dehydratase small subunit: leuD (JHT90_08315).
(3) 2-Methylmaleate => D-erythro-3-Methylmalate. 2-Methylmaleate + H2O <=> D-erythro-3-Methylmalate (R03898, EC 4.2.1.35). Catalysed by 3-isopropylmalate/(R)-2-methylmalate dehydratase large subunit: leuC; 3-isopropylmalate/(R)-2-methylmalate dehydratase small subunit: leuD.
(4) D-erythro-3-Methylmalate => 2-Oxobutanoate. 2-Oxobutanoate + CO2 + NADH + H+ <=> D-erythro-3-Methylmalate + NAD+ (R00994, EC 1.1.1.85). Catalysed by 3-isopropylmalate dehydrogenase: leuB (JHT90_08305).

## Further reactions
* L-Threonine => 2-Oxobutanoate. L-Threonine <=> 2-Oxobutanoate + Ammonia (R00996, EC 4.3.1.19). Catalysed by threonine dehydratase: ilvA (JHT90_02360).
* L-Methionine => S-Adenosyl-L-methionine. Orthophosphate + Diphosphate + S-Adenosyl-L-methionine <=> ATP + L-Methionine + H2O (R00177, EC 2.5.1.6). Catalysed by S-adenosylmethionine synthetase: JHT90_02970.
* S-Adenosyl-L-homocysteine => S-Ribosyl-L-homocysteine. S-Adenosyl-L-homocysteine + H2O <=> S-Ribosyl-L-homocysteine + Adenine (R00194, EC 3.2.2.9). Catalysed by adenosylhomocysteine nucleosidase: JHT90_04815.
* D-Fructose 1,6-bisphosphate <=> D-Glyceraldehyde 3-phosphate. D-Fructose 1,6-bisphosphate <=> Glycerone phosphate + D-Glyceraldehyde 3-phosphate (R01068, EC 4.1.2.13). Catalysed by fructose-bisphosphate aldolase, class II: fba (JHT90_01495).
* L-Arogenate => L-Phenylalanine. L-Arogenate <=> L-Phenylalanine + H2O + CO2 (R00691, EC 4.2.1.51, 4.2.1.91). Catalysed by cyclohexadienyl dehydratase: JHT90_14755; chorismate mutase / prephenate dehydratase: pheA.
* D-Ribose 5-phosphate => 5-Phospho-alpha-D-ribose 1-diphosphate. ATP + D-Ribose 5-phosphate <=> AMP + 5-Phospho-alpha-D-ribose 1-diphosphate (R01049, EC 2.7.6.1). Catalysed by ribose-phosphate pyrophosphokinase: JHT90_01015.
* Pyruvate => Oxaloacetate. ATP + Pyruvate + HCO3- <=> ADP + Orthophosphate + Oxaloacetate (R00344, EC 6.4.1.1). Catalysed by pyruvate carboxylase subunit A: JHT90_03320; pyruvate carboxylase subunit B: oadA (JHT90_03325).
* 3-Methyl-2-oxobutanoic acid => alpha-Isopropylmalate. alpha-Isopropylmalate + CoA <=> Acetyl-CoA + 3-Methyl-2-oxobutanoic acid + H2O (R01213, EC 2.3.3.13). Catalysed by 2-isopropylmalate synthase: leuA (JHT90_02730).
* alpha-Isopropylmalate => (2R,3S)-3-Isopropylmalate. (2R,3S)-3-Isopropylmalate <=> alpha-Isopropylmalate (R10170, EC 4.2.1.33). Catalysed by 3-isopropylmalate/(R)-2-methylmalate dehydratase large subunit: leuC; 3-isopropylmalate/(R)-2-methylmalate dehydratase small subunit: leuD.
* (2R,3S)-3-Isopropylmalate => 4-Methyl-2-oxopentanoate. (2R,3S)-3-Isopropylmalate + NAD+ <=> 4-Methyl-2-oxopentanoate + CO2 + NADH + H+ (R10052, EC 1.1.1.85). Catalysed by 3-isopropylmalate dehydrogenase: leuB.
* L-Aspartate => L-Asparagine. ATP + L-Aspartate + L-Glutamine + H2O <=> AMP + Diphosphate + L-Asparagine + L-Glutamate (R00578, EC 6.3.5.4). Catalysed by asparagine synthase (glutamine-hydrolysing): asnB (JHT90_09745).
* L-Glutamate => L-Glutamine. ATP + L-Glutamate + Ammonia <=> ADP + Orthophosphate + L-Glutamine (R00253, EC 6.3.1.2). Catalysed by glutamine synthetase: JHT90_01035, glnA (JHT90_02290), JHT90_10905.
* L-Glutamine => L-Glutamate. 2 L-Glutamate + NADP+ <=> L-Glutamine + 2-Oxoglutarate + NADPH + H+ (R00114, EC 1.4.1.13). Catalysed by glutamate synthase (NADPH) large chain: gltB (JHT90_01300); glutamate synthase (NADPH) small chain: JHT90_01295.
* Glycine <=> L-Serine. 5,10-Methylenetetrahydrofolate + Glycine + H2O <=> Tetrahydrofolate + L-Serine (R00945, EC 2.1.2.1). Catalysed by glycine hydroxymethyltransferase: JHT90_08845.
* L-Serine => Pyruvate. L-Serine <=> Pyruvate + Ammonia (R00220, EC 4.3.1.19). Catalysed by threonine dehydratase: ilvA.
* 2-Oxoglutarate <=> L-Glutamate. L-Alanine + 2-Oxoglutarate <=> Pyruvate + L-Glutamate (R00258, EC 2.6.1.2). Catalysed by alanine-synthesizing transaminase: JHT90_01570.
* (S)-1-Pyrroline-5-carboxylate => L-Proline. L-Proline + NAD+ <=> (S)-1-Pyrroline-5-carboxylate + NADH + H+ (R01248, EC 1.5.1.2). Catalysed by pyrroline-5-carboxylate reductase: proC.
* O-Phospho-L-serine => L-Cysteine. O-Phospho-L-serine + Hydrogen sulfide <=> L-Cysteine + Orthophosphate (R07274, EC 2.5.1.47). Catalysed by cysteine synthase: cysK.
* O-Acetyl-L-serine => S-Sulfo-L-cysteine. O-Acetyl-L-serine + Thiosulfate <=> S-Sulfo-L-cysteine + Acetate (R03132, EC 2.5.1.144). Catalysed by S-sulfo-L-cysteine synthase (O-acetyl-L-serine-dependent): cysM (JHT90_03250).
* L-Histidinol => L-Histidine. L-Histidinol + 2 NAD+ + H2O <=> L-Histidine + 2 NADH + 2 H+ (R01158, EC 1.1.1.23). Catalysed by histidinol dehydrogenase: hisD.
* L-Leucine <=> 4-Methyl-2-oxopentanoate. L-Leucine + 2-Oxoglutarate <=> 4-Methyl-2-oxopentanoate + L-Glutamate (R01090, EC 2.6.1.42). Catalysed by branched-chain amino acid aminotransferase: JHT90_02400.

## Modules complete in this genome
* Valine/isoleucine biosynthesis, pyruvate => valine / 2-oxobutanoate => isoleucine (M00019)
* Serine biosynthesis, glycerate-3P => serine (M00020)
* Cysteine biosynthesis, serine => cysteine (M00021)
* Shikimate pathway, phosphoenolpyruvate + erythrose-4P => chorismate (M00022)
* Tryptophan biosynthesis, chorismate => tryptophan (M00023)
* Phenylalanine biosynthesis, chorismate => phenylpyruvate => phenylalanine (M00024)
* Histidine biosynthesis, PRPP => histidine (M00026)
* Tyrosine biosynthesis, chorismate => arogenate => tyrosine (M00040)
* Citrate cycle, first carbon oxidation, oxaloacetate => 2-oxoglutarate (M00010)
* Glycolysis, core module involving three-carbon compounds (M00002)
* PRPP biosynthesis, ribose-5P => PRPP (M00005)
* Pentose phosphate pathway, non-oxidative phase, fructose-6P => ribose-5P (M00007)
* Proline biosynthesis, glutamate => proline (M00015)
* Lysine biosynthesis, succinyl-DAP pathway, aspartate => lysine (M00016)
* Threonine biosynthesis, aspartate => homoserine => threonine (M00018)
* Isoleucine biosynthesis, threonine => 2-oxobutanoate => isoleucine (M00570)
* Leucine biosynthesis, 2-oxoisovalerate => 2-oxoisocaproate (M00432)
* Arginine biosynthesis, ornithine => arginine (M00844)
